Nucleotide metabolism - Ligilactobacillus agilis
KEGG pathway lagl01232
Organism: Ligilactobacillus agilis (Prokaryotes > Bacteria > Bacilli > Ligilactobacillus)
Genes are placed on KEGG's reference pathway by orthology. The organism may not use every step.
Class: Pathway map

## Guanine ribonucleotide biosynthesis, IMP => GDP,GTP (module M00050, partly present)
1) IMP => Xanthosine 5'-phosphate. IMP + NAD+ + H2O <=> Xanthosine 5'-phosphate + NADH + H+ (R01130, EC 1.1.1.205). Catalysed by IMP dehydrogenase: BEN83_08915.
2) Xanthosine 5'-phosphate => GMP. ATP + Xanthosine 5'-phosphate + Ammonia <=> AMP + Diphosphate + GMP (R01230, EC 6.3.5.2). Catalysed by GMP synthase (glutamine-hydrolysing): BEN83_08885. Alternatively: ATP + Xanthosine 5'-phosphate + L-Glutamine + H2O <=> AMP + Diphosphate + GMP + L-Glutamate (R01231, EC 6.3.5.2). Catalysed by GMP synthase (glutamine-hydrolysing): BEN83_08885.
3) GMP <=> GDP. ATP + GMP <=> ADP + GDP (R00332, EC 2.7.4.8). Catalysed by guanylate kinase: BEN83_06700.
4) GDP <=> GTP. Reaction R00330. No gene is listed for this step.

## Deoxyribonucleotide biosynthesis, ADP/GDP/CDP/UDP => dATP/dGTP/dCTP/dUTP (module M00053, partly present)
1) ADP => dADP. dADP + Thioredoxin disulfide + H2O <=> Thioredoxin + ADP (R02017, EC 1.17.4.1). Catalysed by ribonucleoside-diphosphate reductase alpha chain: BEN83_01050; ribonucleoside-diphosphate reductase beta chain: BEN83_01045.
2) dADP <=> dATP. Reaction R01137. No gene is listed for this step.
3) New starting compound: GDP => dGDP. dGDP + Thioredoxin disulfide + H2O <=> GDP + Thioredoxin (R02019, EC 1.17.4.1). Catalysed by ribonucleoside-diphosphate reductase alpha chain: BEN83_01050; ribonucleoside-diphosphate reductase beta chain: BEN83_01045.
4) dGDP <=> dGTP. Reaction R01857. No gene is listed for this step.
5) New starting compound: CDP => dCDP. dCDP + Thioredoxin disulfide + H2O <=> Thioredoxin + CDP (R02024, EC 1.17.4.1). Catalysed by ribonucleoside-diphosphate reductase alpha chain: BEN83_01050; ribonucleoside-diphosphate reductase beta chain: BEN83_01045.
6) dCDP <=> dCTP. Reaction R02326. No gene is listed for this step.
7) New starting compound: UDP <=> dUDP. dUDP + Thioredoxin disulfide + H2O <=> Thioredoxin + UDP (R02018, EC 1.17.4.1). Catalysed by ribonucleoside-diphosphate reductase alpha chain: BEN83_01050; ribonucleoside-diphosphate reductase beta chain: BEN83_01045.
8) dUDP <=> dUTP. Reaction R02331. No gene is listed for this step.

## Pyrimidine deoxyribonucleotide biosynthesis, UDP => dTTP (module M00938, partly present)
1) UDP <=> dUDP. Reaction R02018 (BEN83_01050, BEN83_01045), as in step 7 of module M00053.
2) dUDP <=> dUTP. Reaction R02331. No gene is listed for this step.
3) dUTP => dUMP. dUTP + H2O <=> dUMP + Diphosphate (R02100, EC 3.6.1.23). Catalysed by dUTP diphosphatase: BEN83_00565.
4) dUMP => dTMP. dUMP + 5,10-Methylenetetrahydrofolate <=> Dihydrofolate + dTMP (R02101, EC 2.1.1.45). Catalysed by thymidylate synthase: BEN83_04165.
5) dTMP => dTDP. ATP + dTMP <=> ADP + dTDP (R02094, EC 2.7.4.9). Catalysed by dTMP kinase: BEN83_01100.
6) dTDP <=> dTTP. Reaction R02093. No gene is listed for this step.

## Adenine ribonucleotide biosynthesis, IMP => ADP,ATP (module M00049, partly present)
1) IMP => N6-(1,2-Dicarboxyethyl)-AMP. GTP + IMP + L-Aspartate <=> GDP + Orthophosphate + N6-(1,2-Dicarboxyethyl)-AMP (R01135, EC 6.3.4.4). Catalysed by adenylosuccinate synthase: BEN83_09765.
2) N6-(1,2-Dicarboxyethyl)-AMP => AMP. N6-(1,2-Dicarboxyethyl)-AMP <=> Fumarate + AMP (R01083, EC 4.3.2.2). Catalysed by adenylosuccinate lyase: BEN83_02180.
3) AMP <=> ADP. ATP + AMP <=> 2 ADP (R00127, EC 2.7.4.3). Catalysed by adenylate kinase: BEN83_10690.
4) ADP <=> ATP. Reaction R00331. No gene is listed for this step.

## Pyrimidine ribonucleotide biosynthesis, UMP => UDP/UTP,CDP/CTP (module M00052, partly present)
1) UMP <=> UDP. ATP + UMP <=> ADP + UDP (R00158, EC 2.7.4.22). Catalysed by uridylate kinase: BEN83_06550.
2) UDP <=> UTP. Reaction R00156. No gene is listed for this step.
3) UTP => CTP. ATP + UTP + Ammonia <=> ADP + Orthophosphate + CTP (R00571, EC 6.3.4.2). Catalysed by CTP synthase: BEN83_07750. Alternatively: ATP + UTP + L-Glutamine + H2O <=> ADP + Orthophosphate + CTP + L-Glutamate (R00573, EC 6.3.4.2). Catalysed by CTP synthase: BEN83_07750.
4) CTP <=> CDP. Reaction R00570. No gene is listed for this step.

## Further reactions
- IMP => Inosine. IMP + H2O <=> Inosine + Orthophosphate (R01126, EC 3.1.3.5). Catalysed by 5'-nucleotidase / UDP-sugar diphosphatase: BEN83_09775.
- AMP => Adenosine. AMP + H2O <=> Adenosine + Orthophosphate (R00183, EC 3.1.3.5). Catalysed by 5'-nucleotidase / UDP-sugar diphosphatase: BEN83_09775.
- GMP => Guanosine. GMP + H2O <=> Guanosine + Orthophosphate (R01227, EC 3.1.3.5). Catalysed by 5'-nucleotidase / UDP-sugar diphosphatase: BEN83_09775.
- Adenine <=> AMP. AMP + Diphosphate <=> Adenine + 5-Phospho-alpha-D-ribose 1-diphosphate (R00190, EC 2.4.2.7). Catalysed by adenine phosphoribosyltransferase: BEN83_06775.
- Hypoxanthine => IMP. IMP + Diphosphate <=> Hypoxanthine + 5-Phospho-alpha-D-ribose 1-diphosphate (R01132, EC 2.4.2.8). Catalysed by hypoxanthine phosphoribosyltransferase: BEN83_00200.
- GMP => IMP. IMP + Ammonia + NADP+ <=> GMP + NADPH + H+ (R01134, EC 1.7.1.7). Catalysed by GMP reductase: BEN83_06910.
- dGMP => Deoxyguanosine. dGMP + H2O <=> Deoxyguanosine + Orthophosphate (R01968, EC 3.1.3.5). Catalysed by 5'-nucleotidase / UDP-sugar diphosphatase: BEN83_09775.
- Guanine => GMP. GMP + Diphosphate <=> Guanine + 5-Phospho-alpha-D-ribose 1-diphosphate (R01229, EC 2.4.2.22, 2.4.2.8). Catalysed by hypoxanthine phosphoribosyltransferase: BEN83_00200; xanthine phosphoribosyltransferase: BEN83_04775.
- dGMP <=> dGDP. ATP + dGMP <=> ADP + dGDP (R02090, EC 2.7.4.8). Catalysed by guanylate kinase: BEN83_06700.
- Uracil => UMP. UMP + Diphosphate <=> Uracil + 5-Phospho-alpha-D-ribose 1-diphosphate (R00966, EC 2.4.2.9). Catalysed by uracil phosphoribosyltransferase: BEN83_02495; pyrimidine operon attenuation protein / uracil phosphoribosyltransferase: BEN83_03635.
- UMP => Uridine. UMP + H2O <=> Uridine + Orthophosphate (R00963, EC 3.1.3.5). Catalysed by 5'-nucleotidase / UDP-sugar diphosphatase: BEN83_09775.
- Uridine => UMP. ATP + Uridine <=> ADP + UMP (R00964, EC 2.7.1.48). Catalysed by uridine kinase: BEN83_02995.
- Uridine => UMP. GTP + Uridine <=> GDP + UMP (R00968, EC 2.7.1.48). Catalysed by uridine kinase: BEN83_02995.
- CMP => Cytidine. CMP + H2O <=> Cytidine + Orthophosphate (R00511, EC 3.1.3.5). Catalysed by 5'-nucleotidase / UDP-sugar diphosphatase: BEN83_09775.
- Cytidine => CMP. ATP + Cytidine <=> ADP + CMP (R00513, EC 2.7.1.48). Catalysed by uridine kinase: BEN83_02995.
- CMP <=> CDP. ATP + CMP <=> ADP + CDP (R00512, EC 2.7.4.25). Catalysed by CMP/dCMP kinase: BEN83_04515.
- Cytidine => CMP. GTP + Cytidine <=> GDP + CMP (R00517, EC 2.7.1.48). Catalysed by uridine kinase: BEN83_02995.
- dCMP => dUMP. dCMP + H2O <=> dUMP + Ammonia (R01663, EC 3.5.4.12). Catalysed by dCMP deaminase: BEN83_05565.
- dUMP => dUDP. ATP + dUMP <=> ADP + dUDP (R02098, EC 2.7.4.9). Catalysed by dTMP kinase: BEN83_01100.
- dUMP => Deoxyuridine. dUMP + H2O <=> Deoxyuridine + Orthophosphate (R02102, EC 3.1.3.5). Catalysed by 5'-nucleotidase / UDP-sugar diphosphatase: BEN83_09775.
- Deoxyuridine => dUMP. ATP + Deoxyuridine <=> ADP + dUMP (R02099, EC 2.7.1.21). Catalysed by thymidine kinase: BEN83_02475.
- dCMP => Deoxycytidine. dCMP + H2O <=> Deoxycytidine + Orthophosphate (R01664, EC 3.1.3.5). Catalysed by 5'-nucleotidase / UDP-sugar diphosphatase: BEN83_09775.
- dCMP <=> dCDP. ATP + dCMP <=> ADP + dCDP (R01665, EC 2.7.4.25). Catalysed by CMP/dCMP kinase: BEN83_04515.
- dTMP => Thymidine. dTMP + H2O <=> Thymidine + Orthophosphate (R01569, EC 3.1.3.5). Catalysed by 5'-nucleotidase / UDP-sugar diphosphatase: BEN83_09775.
- Thymidine => dTMP. ATP + Thymidine <=> ADP + dTMP (R01567, EC 2.7.1.21). Catalysed by thymidine kinase: BEN83_02475.
- Xanthine => Xanthosine 5'-phosphate. Xanthosine 5'-phosphate + Diphosphate <=> Xanthine + 5-Phospho-alpha-D-ribose 1-diphosphate (R02142, EC 2.4.2.22, 2.4.2.8). Catalysed by hypoxanthine phosphoribosyltransferase: BEN83_00200; xanthine phosphoribosyltransferase: BEN83_04775.
- Xanthosine 5'-phosphate => Xanthosine. Xanthosine 5'-phosphate + H2O <=> Xanthosine + Orthophosphate (R02719, EC 3.1.3.5). Catalysed by 5'-nucleotidase / UDP-sugar diphosphatase: BEN83_09775.
- ATP => dATP. ATP + Formate <=> dATP + CO2 + H2O (R11634, EC 1.1.98.6). Catalysed by ribonucleoside-triphosphate reductase (formate): BEN83_07015.
- GTP => dGTP. GTP + Formate <=> dGTP + CO2 + H2O (R11633, EC 1.1.98.6). Catalysed by ribonucleoside-triphosphate reductase (formate): BEN83_07015.
- UTP => dUTP. UTP + Formate <=> dUTP + CO2 + H2O (R11635, EC 1.1.98.6). Catalysed by ribonucleoside-triphosphate reductase (formate): BEN83_07015.
- CTP => dCTP. CTP + Formate <=> dCTP + CO2 + H2O (R11636, EC 1.1.98.6). Catalysed by ribonucleoside-triphosphate reductase (formate): BEN83_07015.
- XTP => Xanthosine 5'-phosphate. XTP + H2O <=> Xanthosine 5'-phosphate + Diphosphate (R02720, EC 3.6.1.66). Catalysed by XTP/dITP diphosphohydrolase: BEN83_06230.
- dITP => 2'-Deoxyinosine 5'-phosphate. dITP + H2O <=> 2'-Deoxyinosine 5'-phosphate + Diphosphate (R03531, EC 3.6.1.66). Catalysed by XTP/dITP diphosphohydrolase: BEN83_06230.
- 2'-Deoxyinosine 5'-phosphate => Deoxyinosine. 2'-Deoxyinosine 5'-phosphate + H2O <=> Deoxyinosine + Orthophosphate (R12958, EC 3.1.3.5). Catalysed by 5'-nucleotidase / UDP-sugar diphosphatase: BEN83_09775.
- dAMP <=> dADP. ATP + dAMP <=> ADP + dADP (R01547, EC 2.7.4.3). Catalysed by adenylate kinase: BEN83_10690.
- dAMP => Deoxyadenosine. dAMP + H2O <=> Deoxyadenosine + Orthophosphate (R02088, EC 3.1.3.5). Catalysed by 5'-nucleotidase / UDP-sugar diphosphatase: BEN83_09775.
